Arginine and Proline Metabolism in Escherichia coli str. K-12 substr. MG1655
Subsystem of results_no_weight_file (opencobra/cobratoolbox), a genome-scale metabolic model of Escherichia coli str. K-12 substr. MG1655. It holds 44 reactions and 39 genes.

1. acetylornithine deacetylase, EC 3.5.1.16
   N2-Acetyl-L-ornithine + H2O -> Acetate + Ornithine  (cytosol)
   Genes: argE [b3957]
   Note: LOCUS:b3957#ABBREVIATION:argE#ECNUMBERS:3.5.1.16#

2. ornithine carbamoyltransferase, EC 2.1.3.3
   Carbamoyl phosphate + Ornithine <-> L-Citrulline + H+ + Phosphate  (cytosol)
   Genes: (argI [b4254]) or (argF [b0273])
   Note: LOCUS:b0273#ABBREVIATION:argF#ECNUMBERS:2.1.3.3#

3. argininosuccinate synthase, EC 6.3.4.5
   L-Aspartate + ATP + L-Citrulline -> AMP + N(omega)-(L-Arginino)succinate + H+ + Diphosphate  (cytosol)
   Genes: argG [b3172]
   Note: LOCUS:b3172#ABBREVIATION:argG#ECNUMBERS:6.3.4.5#

4. argininosuccinate lyase, EC 4.3.2.1
   N(omega)-(L-Arginino)succinate <-> L-Arginine + Fumarate  (cytosol)
   Genes: argH [b3960]
   Note: LOCUS:b3960#ABBREVIATION:argH#ECNUMBERS:4.3.2.1#

5. arginine decarboxylase, EC 4.1.1.19
   L-Arginine + H+ -> Agmatine + CO2  (cytosol)
   Genes: adiA [b4117]
   Note: LOCUS:b4117#ABBREVIATION:adiA#ECNUMBERS:4.1.1.19#

6. agmatinase, EC 3.5.3.11
   Agmatine + H2O -> Putrescine + Urea  (cytosol)
   Genes: speB [b2937]
   Note: LOCUS:b2937#ABBREVIATION:speB#ECNUMBERS:3.5.3.11#

7. Putrescine Transaminase, EC 2.6.1.29
   2-Oxoglutarate + Putrescine -> 4-Aminobutanal + L-Glutamate  (cytosol)
   Genes: patA [b3073]
   Evidence: PMID 1261775

8. Aminobutyraldehyde dehydrogenase, EC 1.2.1.19
   4-Aminobutanal + H2O + NAD+ -> 4-Aminobutanoate + 2 H+ + NADH  (cytosol)
   Genes: patD [b1444]
   Evidence: PMID 16023116

9. 4-aminobutyrate transaminase, EC 2.6.1.19
   4-Aminobutanoate + 2-Oxoglutarate -> L-Glutamate + Succinic semialdehyde  (cytosol)
   Genes: (gabT [b2662]) or (puuE [b1302])
   Evidence: PMID 15590624
   Note: LOCUS:b1302#ABBREVIATION:puuE#ECNUMBERS:2.6.1.19#

10. N-acetylglutamate synthase, EC 2.3.1.1
   Acetyl-CoA + L-Glutamate -> N-Acetyl-L-glutamate + CoA + H+  (cytosol)
   Genes: argA [b2818]
   Note: LOCUS:b2818#ABBREVIATION:argA#ECNUMBERS:2.3.1.1#

11. acetylglutamate kinase, EC 2.7.2.8
   N-Acetyl-L-glutamate + ATP -> N-Acetyl-L-glutamyl 5-phosphate + ADP  (cytosol)
   Genes: argB [b3959]
   Note: LOCUS:b3959#ABBREVIATION:argB#ECNUMBERS:2.7.2.8#

12. N-acetyl-g-glutamyl-phosphate reductase, EC 1.2.1.38
   N-Acetyl-L-glutamate 5-semialdehyde + NADP+ + Phosphate <-> N-Acetyl-L-glutamyl 5-phosphate + H+ + NADPH  (cytosol)
   Genes: argC [b3958]
   Note: LOCUS:b3958#ABBREVIATION:argC#ECNUMBERS:1.2.1.38#

13. acetylornithine transaminase, EC 2.6.1.11
   N2-Acetyl-L-ornithine + 2-Oxoglutarate <-> N-Acetyl-L-glutamate 5-semialdehyde + L-Glutamate  (cytosol)
   Genes: (astC [b1748]) or (argD [b3359])
   Note: LOCUS:b1748#ABBREVIATION:astC#ECNUMBERS:2.6.1.17,-!-,2.6.1.11#

14. N-acetylornithine deacetylase
   N-Acetyl-L-glutamate 5-semialdehyde + H2O -> Acetate + L-Glutamate 5-semialdehyde  (cytosol)
   Genes: argE [b3957]

15. L-glutamate 5-semialdehyde dehydratase (spontaneous)
   L-Glutamate 5-semialdehyde -> 1-Pyrroline-5-carboxylate + H2O + H+  (cytosol)
   Genes: none (spontaneous)
   Note: Needed in L-proline biosynthesis

16. 1-pyrroline-5-carboxylate dehydrogenase, EC 1.5.1.12
   1-Pyrroline-5-carboxylate + 2 H2O + NAD+ -> L-Glutamate + H+ + NADH  (cytosol)
   Genes: putA [b1014]
   Note: Oxidizes other 1-pyrrolines, e.g. 3-hydroxy-1-pyrroline-5-carboxylate forms 4-hydroxyglutamate

17. glutamate 5-kinase, EC 2.7.2.11
   ATP + L-Glutamate -> ADP + L-Glutamate 5-phosphate  (cytosol)
   Genes: proB [b0242]
   Note: LOCUS:b0242#ABBREVIATION:proB#ECNUMBERS:2.7.2.11#

18. glutamate-5-semialdehyde dehydrogenase, EC 1.2.1.41
   L-Glutamate 5-phosphate + H+ + NADPH -> L-Glutamate 5-semialdehyde + NADP+ + Phosphate  (cytosol)
   Genes: proA [b0243]
   Note: LOCUS:b0243#ABBREVIATION:proA#ECNUMBERS:1.2.1.41#

19. 2-keto-4-methylthiobutyrate transamination, EC 2.6.1.5, 2.6.1.57
   2-keto-4-methylthiobutyrate + L-Glutamate -> 2-Oxoglutarate + L-Methionine  (cytosol)
   Evidence: PMID 12022921

20. Succinylornithine transaminase, EC 2.6.1.81
   2-Oxoglutarate + N2-Succinyl-L-ornithine -> L-Glutamate + N2-Succinyl-L-glutamate 5-semialdehyde  (cytosol)
   Genes: astC [b1748]
   Evidence: PMID 9696779

21. Succinylglutamic semialdehyde dehydrogenase, EC 1.2.1.71
   H2O + NAD+ + N2-Succinyl-L-glutamate 5-semialdehyde -> 2 H+ + NADH + N2-Succinyl-L-glutamate  (cytosol)
   Genes: astD [b1746]
   Evidence: PMID 9696779
   Note: JLR- had to add h2o to balance (R05049)

22. Succinylglutamate desuccinylase, EC 3.5.1.96
   H2O + N2-Succinyl-L-glutamate -> L-Glutamate + Succinate  (cytosol)
   Genes: astE [b1744]
   Evidence: PMID 9696779
   Note: JLR- (R00411)

23. pyrroline-5-carboxylate reductase, EC 1.5.1.2
   1-Pyrroline-5-carboxylate + 2 H+ + NADPH -> NADP+ + L-Proline  (cytosol)
   Genes: proC [b0386]
   Note: LOCUS:b0386#ABBREVIATION:proC#ECNUMBERS:1.5.1.2#

24. Proline dehydrogenase, EC 1.5.99.8
   FAD + L-Proline -> 1-Pyrroline-5-carboxylate + FADH2 + H+  (cytosol)
   Genes: putA [b1014]

25. succinate-semialdehyde dehydrogenase (NAD), EC 1.2.1.24
   H2O + NAD+ + Succinic semialdehyde -> 2 H+ + NADH + Succinate  (cytosol)

26. succinate-semialdehyde dehydrogenase (NADP), EC 1.2.1.16
   H2O + NADP+ + Succinic semialdehyde -> 2 H+ + NADPH + Succinate  (cytosol)
   Genes: gabD [b2661]
   Note: LOCUS:b2661#ABBREVIATION:gabD#ECNUMBERS:1.2.1.16#

27. spermidine synthase, EC 2.5.1.16
   S-Adenosylmethioninamine + Putrescine -> 5-Methylthioadenosine + H+ + Spermidine  (cytosol)
   Genes: speE [b0121]
   Note: LOCUS:b0121#ABBREVIATION:speE#ECNUMBERS:2.5.1.16#

28. methylthioadenosine nucleosidase, EC 3.2.2.16
   5-Methylthioadenosine + H2O -> 5-Methylthio-D-ribose + Adenine  (cytosol)
   Genes: mtn [b0159]
   Evidence: PMID 9524204, 15911379
   Note: LOCUS:b0159#ABBREVIATION:pfs#ECNUMBERS:3.2.2.9,-!-,3.2.2.16#

29. 5-methylthioribose kinase, EC 2.7.1.100
   5-Methylthio-D-ribose + ATP -> 5-Methylthio-5-deoxy-D-ribose 1-phosphate + ADP + H+  (cytosol)
   Evidence: PMID 12022921

30. 5-methylthioribose-1-phosphate isomerase, EC 5.3.1.23
   5-Methylthio-5-deoxy-D-ribose 1-phosphate <-> 5-Methylthio-5-deoxy-D-ribulose 1-phosphate  (cytosol)
   Evidence: PMID 12022921

31. 5-Methylthio-5-deoxy-D-ribulose 1-phosphate dehydratase, EC 4.2.1.109
   5-Methylthio-5-deoxy-D-ribulose 1-phosphate -> 2,3-diketo-5-methylthio-1-phosphopentane + H2O  (cytosol)
   Evidence: PMID 12022921
   Note: JLR- Based on reaction given for B. subtilis (Sekowska A and A. Danchin paper(2002) )

32. 2,3-diketo-5-methylthio-1-phosphopentane degradation reaction
   2,3-diketo-5-methylthio-1-phosphopentane + H2O + O2 -> 2-keto-4-methylthiobutyrate + Formate + 2 H+ + Phosphate  (cytosol)
   Evidence: PMID 12022921
   Note: JLR- based on B. subtilis and K. pneumoniae reactions (not sure about the h2o and h)

33. 2,3-diketo-5-methylthio-1-phosphopentane degradation reaction
   2,3-diketo-5-methylthio-1-phosphopentane + 3 H2O + 2 NAD+ -> 2-keto-4-methylthiobutyrate + Formate + 4 H+ + 2 NADH + Phosphate  (cytosol)
   Evidence: PMID 12022921
   Note: JLR- Added H2O to left side so that oxygen requirement (as in reaction DKMPPD) isn't there
AMF-Further changed and added nad/nadh pair for a balanced reaction

34. Glutathionylspermidine synthetase, EC 6.3.1.8
   ATP + Reduced glutathione + Spermidine -> ADP + Glutathionylspermidine + H+ + Phosphate  (cytosol)
   Genes: gss [b2988]
   Evidence: PMID 7775463

35. Glutathionylspermidine amidase, EC 3.5.1.78
   Glutathionylspermidine + H2O -> Reduced glutathione + Spermidine  (cytosol)
   Genes: gss [b2988]
   Evidence: PMID 7775463

36. Spermidine acetyltransferase, EC 2.3.1.57
   Acetyl-CoA + Spermidine -> N1-Acetylspermidine + CoA + H+  (cytosol)
   Genes: speG [b1584]
   Evidence: PMID 8077207
   Note: JLR
rxn DIAMT was redundant and has been deleted - NCD

37. Spermidine acetyltransferase (N8), EC 2.3.1.57
   Acetyl-CoA + Spermidine -> CoA + H+ + N8-Acetylspermidine  (cytosol)
   Genes: speG [b1584]
   Evidence: PMID 8077207

38. Arginine succinyltransferase, EC 2.3.1.109
   L-Arginine + Succinyl-CoA -> CoA + H+ + N2-Succinyl-L-arginine  (cytosol)
   Genes: astA [b1747]
   Evidence: PMID 9696779

39. Succinylarginine dihydrolase, EC 2.6.1.69
   2 H2O + 2 H+ + N2-Succinyl-L-arginine -> CO2 + 2 Ammonium + N2-Succinyl-L-ornithine  (cytosol)
   Genes: astB [b1745]
   Evidence: PMID 9696779
   Note: JLR- had to add h2o to balance (R04189)

40. Ornithine Decarboxylase, EC 4.1.1.17
   H+ + Ornithine -> CO2 + Putrescine  (cytosol)
   Genes: (speC [b2965]) or (speF [b0693])
   Note: JLR- added proton to balance

41. adenosylmethionine decarboxylase, EC 4.1.1.50
   S-Adenosyl-L-methionine + H+ -> S-Adenosylmethioninamine + CO2  (cytosol)
   Genes: speD [b0120]
   Note: LOCUS:b0120#ABBREVIATION:speD#ECNUMBERS:4.1.1.50#

42. aminopeptidase (pro-gly), EC 3.4.11.2
   H2O + L-Prolinylglycine -> Glycine + L-Proline  (cytosol)
   Genes: (pepN [b0932]) or (pepB [b2523]) or (pepD [b0237]) or (pepA [b4260])
   Evidence: PMID 1702779

43. arginine decarboxylase, EC 4.1.1.19
   L-Arginine + H+ -> Agmatine + CO2  (periplasm)
   Genes: speA [b2938]
   Note: LOCUS:b2938#ABBREVIATION:speA#ECNUMBERS:4.1.1.19#

44. carbamoyl-phosphate synthase (glutamine-hydrolysing), EC 6.3.5.5
   2 ATP + L-Glutamine + H2O + Bicarbonate -> 2 ADP + Carbamoyl phosphate + L-Glutamate + 2 H+ + Phosphate  (cytosol)
   Genes: carA [b0032] and carB [b0033]
   Note: LOCUS:b0032#ABBREVIATION:carA#ECNUMBERS:6.3.5.5#

Genes: gabT, puuE, patD, argB, argA, argE, astC, argD, speD, speB, argC, pepN, pepB, pepD, pepA, adiA, speA, argH, argG, astA, carA, carB, proA, proB, gss, mtn, argI, argF, speC, speF, putA, proC, patA, astB, astE, astD, speG, speE, gabD